A KEGG organism pathway
Organism: Streptococcus ilei I-G2 (Prokaryotes > Bacteria > Bacilli > Streptococcus)
Derived from the reference map by orthology, which does not show that the pathway is active here.

[Reaction sequence 1]
(1) Pantothenate => D-4'-Phosphopantothenate. ATP + Pantothenate <=> ADP + D-4'-Phosphopantothenate (R03018, EC 2.7.1.33). Catalysed by type I pantothenate kinase: N596_03880.
(2) D-4'-Phosphopantothenate => (R)-4'-Phosphopantothenoyl-L-cysteine. CTP + D-4'-Phosphopantothenate + L-Cysteine <=> CMP + Diphosphate + (R)-4'-Phosphopantothenoyl-L-cysteine (R04231, EC 6.3.2.5). Catalysed by phosphopantothenate---cysteine ligase (CTP): N596_02315.
(3) (R)-4'-Phosphopantothenoyl-L-cysteine => Pantetheine 4'-phosphate. (R)-4'-Phosphopantothenoyl-L-cysteine <=> Pantetheine 4'-phosphate + CO2 (R03269, EC 4.1.1.36). Catalysed by phosphopantothenoylcysteine decarboxylase: N596_02310.
(4) Pantetheine 4'-phosphate => Dephospho-CoA. ATP + Pantetheine 4'-phosphate <=> Diphosphate + Dephospho-CoA (R03035, EC 2.7.7.3). Catalysed by pantetheine-phosphate adenylyltransferase: N596_00165.
(5) Dephospho-CoA => CoA. ATP + Dephospho-CoA <=> ADP + CoA (R00130, EC 2.7.1.24). Catalysed by dephospho-CoA kinase: N596_04580.

[Reaction sequence 2]
(1) Tetrahydrofolate => 5,10-Methylenetetrahydrofolate. 5,10-Methylenetetrahydrofolate + Glycine + H2O <=> Tetrahydrofolate + L-Serine (R00945, EC 2.1.2.1). Catalysed by glycine hydroxymethyltransferase: N596_02510, N596_03345.
(2) 5,10-Methylenetetrahydrofolate <=> 5,10-Methenyltetrahydrofolate. 5,10-Methylenetetrahydrofolate + NADP+ <=> 5,10-Methenyltetrahydrofolate + NADPH (R01220, EC 1.5.1.5). Catalysed by methylenetetrahydrofolate dehydrogenase (NADP+) / methenyltetrahydrofolate cyclohydrolase: N596_00355.
(3) 5,10-Methenyltetrahydrofolate <=> 10-Formyltetrahydrofolate. 5,10-Methenyltetrahydrofolate + H2O <=> 10-Formyltetrahydrofolate + H+ (R01655, EC 3.5.4.9). Catalysed by methylenetetrahydrofolate dehydrogenase (NADP+) / methenyltetrahydrofolate cyclohydrolase: N596_00355; methenyltetrahydrofolate cyclohydrolase: N596_05535.
(4) 10-Formyltetrahydrofolate => Tetrahydrofolate. Tetrahydrofolate + Formate + ATP <=> ADP + Orthophosphate + 10-Formyltetrahydrofolate (R00943, EC 6.3.4.3). Catalysed by formate--tetrahydrofolate ligase: N596_02320, N596_05540.

[Reaction sequence 3 (genes listed for only part of it)]
(1) L-Glutamine => Carbamoyl phosphate. 2 ATP + L-Glutamine + HCO3- + H2O <=> 2 ADP + Orthophosphate + L-Glutamate + Carbamoyl phosphate (R00575, EC 6.3.5.5). Catalysed by carbamoyl-phosphate synthase large subunit: N596_02850; carbamoyl-phosphate synthase small subunit: N596_02855.
(2) Carbamoyl phosphate => N-Carbamoyl-L-aspartate. Reaction R01397. No gene is listed for this step.
(3) N-Carbamoyl-L-aspartate => (S)-Dihydroorotate. (S)-Dihydroorotate + H2O <=> N-Carbamoyl-L-aspartate (R01993, EC 3.5.2.3). Catalysed by dihydroorotase: N596_02085.
(4) (S)-Dihydroorotate => Orotate. (S)-Dihydroorotate + Fumarate <=> Orotate + Succinate (R01867, EC 1.3.98.1). Catalysed by dihydroorotate dehydrogenase (fumarate): N596_05700. Alternatively: (S)-Dihydroorotate + NAD+ <=> Orotate + H+ + NADH (R01869, EC 1.3.1.14). Catalysed by dihydroorotate dehydrogenase electron transfer subunit: N596_02045; dihydroorotate dehydrogenase (NAD+) catalytic subunit: N596_02050.
(5) Orotate + 5-Phospho-alpha-D-ribose 1-diphosphate => Orotidine 5'-phosphate. Orotidine 5'-phosphate + Diphosphate <=> Orotate + 5-Phospho-alpha-D-ribose 1-diphosphate (R01870, EC 2.4.2.10). Catalysed by orotate phosphoribosyltransferase: N596_02060.
(6) Orotidine 5'-phosphate => UMP. Orotidine 5'-phosphate <=> UMP + CO2 (R00965, EC 4.1.1.23). Catalysed by orotidine-5'-phosphate decarboxylase: N596_02055.

[Reaction sequence 4 (genes listed for only part of it)]
(1) Malonyl-[acyl-carrier protein] => Malonyl-[acp] methyl ester. Reaction R09543. No gene is listed for this step.
(2) Malonyl-[acp] methyl ester => 3-Ketoglutaryl-[acp] methyl ester. Malonyl-[acp] methyl ester + Malonyl-[acyl-carrier protein] <=> 3-Ketoglutaryl-[acp] methyl ester + CO2 + Acyl-carrier protein (R10115, EC 2.3.1.179). Catalysed by 3-oxoacyl-[acyl-carrier-protein] synthase II: N596_09345.
(3) 3-Ketoglutaryl-[acp] methyl ester => 3-Hydroxyglutaryl-[acp] methyl ester. 3-Ketoglutaryl-[acp] methyl ester + NADPH + H+ <=> 3-Hydroxyglutaryl-[acp] methyl ester + NADP+ (R10116, EC 1.1.1.100). Catalysed by 3-oxoacyl-[acyl-carrier protein] reductase: fabG (N596_00555), N596_09340.
(4) 3-Hydroxyglutaryl-[acp] methyl ester => Enoylglutaryl-[acp] methyl ester. 3-Hydroxyglutaryl-[acp] methyl ester <=> Enoylglutaryl-[acp] methyl ester + H2O (R10117, EC 4.2.1.59). Catalysed by 3-hydroxyacyl-[acyl-carrier-protein] dehydratase: N596_09355.
(5) Enoylglutaryl-[acp] methyl ester => Glutaryl-[acp] methyl ester. Reaction R10118. No gene is listed for this step.
(6) Glutaryl-[acp] methyl ester => 3-Ketopimeloyl-[acp] methyl ester. Glutaryl-[acp] methyl ester + Malonyl-[acyl-carrier protein] <=> 3-Ketopimeloyl-[acp] methyl ester + CO2 + Acyl-carrier protein (R10119, EC 2.3.1.179). Catalysed by 3-oxoacyl-[acyl-carrier-protein] synthase II: N596_09345.
(7) 3-Ketopimeloyl-[acp] methyl ester => 3-Hydroxypimeloyl-[acp] methyl ester. 3-Ketopimeloyl-[acp] methyl ester + NADPH + H+ <=> 3-Hydroxypimeloyl-[acp] methyl ester + NADP+ (R10120, EC 1.1.1.100). Catalysed by 3-oxoacyl-[acyl-carrier protein] reductase: fabG, N596_09340.
(8) 3-Hydroxypimeloyl-[acp] methyl ester => Enoylpimeloyl-[acp] methyl ester. 3-Hydroxypimeloyl-[acp] methyl ester <=> Enoylpimeloyl-[acp] methyl ester + H2O (R10121, EC 4.2.1.59). Catalysed by 3-hydroxyacyl-[acyl-carrier-protein] dehydratase: N596_09355.
(9) Enoylpimeloyl-[acp] methyl ester => Pimeloyl-[acyl-carrier protein] methyl ester. Reaction R10122. No gene is listed for this step.
(10) Pimeloyl-[acyl-carrier protein] methyl ester => Pimeloyl-[acyl-carrier protein]. Reaction R09725. No gene is listed for this step.

[Reaction sequence 5 (genes listed for only part of it)]
(1) IMP => N6-(1,2-Dicarboxyethyl)-AMP. GTP + IMP + L-Aspartate <=> GDP + Orthophosphate + N6-(1,2-Dicarboxyethyl)-AMP (R01135, EC 6.3.4.4). Catalysed by adenylosuccinate synthase: N596_06610.
(2) N6-(1,2-Dicarboxyethyl)-AMP => AMP. N6-(1,2-Dicarboxyethyl)-AMP <=> Fumarate + AMP (R01083, EC 4.3.2.2). Catalysed by adenylosuccinate lyase: N596_07560.
(3) AMP => ADP. ATP + AMP <=> 2 ADP (R00127, EC 2.7.4.3). Catalysed by adenylate kinase: N596_08030.
(4) ADP => ATP. Reaction R00331. No gene is listed for this step.

[Further reactions]
  L-Glutamate => L-Glutamyl-tRNA(Glu). tRNA(Glu) + L-Glutamate + ATP <=> L-Glutamyl-tRNA(Glu) + Diphosphate + AMP (R05578, EC 6.1.1.24). Catalysed by nondiscriminating glutamyl-tRNA synthetase: N596_06395.
  Uroporphyrinogen III => Coproporphyrinogen III. Uroporphyrinogen III <=> Coproporphyrinogen III + 4 CO2 (R03197, EC 4.1.1.37). Catalysed by uroporphyrinogen decarboxylase: N596_08835.
  Protoporphyrin => Heme. Protoporphyrin + Fe2+ <=> Heme + 2 H+ (R00310, EC 4.98.1.1). Catalysed by protoporphyrin/coproporphyrin ferrochelatase: N596_01595.
  5-Amino-6-(5'-phospho-D-ribitylamino)uracil => 5-Amino-6-(1-D-ribitylamino)uracil. 5-Amino-6-(5'-phospho-D-ribitylamino)uracil + H2O <=> 5-Amino-6-(1-D-ribitylamino)uracil + Orthophosphate (R07280, EC 3.1.3.104). Catalysed by 5-amino-6-(5-phospho-D-ribitylamino)uracil phosphatase: N596_09400.
  Riboflavin => FMN. ATP + Riboflavin <=> ADP + FMN (R00549, EC 2.7.1.26). Catalysed by riboflavin kinase / FMN adenylyltransferase: N596_01360.
  FMN => FAD. ATP + FMN <=> Diphosphate + FAD (R00161, EC 2.7.7.2). Catalysed by riboflavin kinase / FMN adenylyltransferase: N596_01360.
  Adenylyl-[sulfur-carrier protein] => Thiocarboxy-[sulfur-carrier protein]. [Enzyme]-S-sulfanylcysteine + Adenylyl-[sulfur-carrier protein] + Reduced acceptor <=> AMP + Thiocarboxy-[sulfur-carrier protein] + [Enzyme]-cysteine + Acceptor (R07461, EC 2.8.1.4). Catalysed by tRNA uracil 4-sulfurtransferase: N596_01775.
  Coproporphyrin III => Fe-coproporphyrin III. Fe-coproporphyrin III + 2 H+ <=> Coproporphyrin III + Fe2+ (R11329, EC 4.99.1.9). Catalysed by protoporphyrin/coproporphyrin ferrochelatase: N596_01595.
  Nicotinate D-ribonucleotide => Deamino-NAD+. ATP + Nicotinate D-ribonucleotide <=> Diphosphate + Deamino-NAD+ (R03005, EC 2.7.7.18). Catalysed by nicotinate-nucleotide adenylyltransferase: nadD (N596_05285).
  Deamino-NAD+ => NAD+. ATP + Deamino-NAD+ + Ammonia <=> AMP + Diphosphate + NAD+ (R00189, EC 6.3.1.5). Catalysed by NAD+ synthase: nadE (N596_09580).
  D-Fructose 6-phosphate => D-Mannose 6-phosphate. D-Mannose 6-phosphate <=> D-Fructose 6-phosphate (R00772, EC 5.3.1.8). Catalysed by mannose-6-phosphate isomerase: N596_05395.
  7,8-Dihydroneopterin => 6-(Hydroxymethyl)-7,8-dihydropterin. 7,8-Dihydroneopterin <=> Glycolaldehyde + 6-(Hydroxymethyl)-7,8-dihydropterin (R03504, EC 4.1.2.25). Catalysed by dihydroneopterin aldolase / 2-amino-4-hydroxy-6-hydroxymethyldihydropteridine diphosphokinase: N596_08395.
  6-(Hydroxymethyl)-7,8-dihydropterin => Dihydropteroate. 6-(Hydroxymethyl)-7,8-dihydropterin + 4-Aminobenzoate <=> Dihydropteroate + H2O (R03066, EC 2.5.1.15). Catalysed by dihydropteroate synthase: N596_08380.
  6-Hydroxymethyl-7,8-dihydropterin diphosphate => Dihydropteroate. 6-Hydroxymethyl-7,8-dihydropterin diphosphate + 4-Aminobenzoate <=> Diphosphate + Dihydropteroate (R03067, EC 2.5.1.15). Catalysed by dihydropteroate synthase: N596_08380.
  Dihydropteroate => Dihydrofolate. ATP + Dihydropteroate + L-Glutamate <=> ADP + Orthophosphate + Dihydrofolate (R02237, EC 6.3.2.12, 6.3.2.17). Catalysed by dihydrofolate synthase / folylpolyglutamate synthase: N596_06845, N596_08385.
  Dihydrofolate <=> Tetrahydrofolate. Tetrahydrofolate + NAD+ <=> Dihydrofolate + NADH + H+ (R00936, EC 1.5.1.3). Catalysed by dihydrofolate reductase: N596_02715.
  Dihydrofolate <=> Tetrahydrofolate. Tetrahydrofolate + NADP+ <=> Dihydrofolate + NADPH + H+ (R00939, EC 1.5.1.3). Catalysed by dihydrofolate reductase: N596_02715.
  D-Glucose 1-phosphate => UDP-glucose. UTP + D-Glucose 1-phosphate <=> Diphosphate + UDP-glucose (R00289, EC 2.7.7.9). Catalysed by UTP--glucose-1-phosphate uridylyltransferase: N596_06490.
  Thiamine => Thiamin diphosphate. ATP + Thiamine <=> AMP + Thiamin diphosphate (R00619, EC 2.7.6.2). Catalysed by thiamine pyrophosphokinase: N596_06260.
  L-Valine <=> 3-Methyl-2-oxobutanoic acid. L-Valine + 2-Oxoglutarate <=> 3-Methyl-2-oxobutanoic acid + L-Glutamate (R01214, EC 2.6.1.42). Catalysed by branched-chain amino acid aminotransferase: N596_02185.
  UMP <=> UDP. ATP + UMP <=> ADP + UDP (R00158, EC 2.7.4.22). Catalysed by uridylate kinase: pyrH (N596_04650).
  L-Glutamate => gamma-L-Glutamyl-L-cysteine. ATP + L-Glutamate + L-Cysteine <=> ADP + Orthophosphate + gamma-L-Glutamyl-L-cysteine (R00894, EC 6.3.2.2). Catalysed by glutamate---cysteine ligase: N596_09060.
  Chorismate => 4-Amino-4-deoxychorismate. Chorismate + L-Glutamine <=> 4-Amino-4-deoxychorismate + L-Glutamate (R01716, EC 2.6.1.85). Catalysed by para-aminobenzoate synthetase / 4-amino-4-deoxychorismate lyase: N596_05595.
  4-Amino-4-deoxychorismate => 4-Aminobenzoate. 4-Amino-4-deoxychorismate <=> 4-Aminobenzoate + Pyruvate (R05553, EC 4.1.3.38). Catalysed by para-aminobenzoate synthetase / 4-amino-4-deoxychorismate lyase: N596_05595.
  Phylloquinone => Phylloquinol. Phylloquinone + NADH + H+ <=> Phylloquinol + NAD+ (R03816, EC 1.6.5.2). Catalysed by NAD(P)H dehydrogenase (quinone): N596_02930.
  GTP => 7,8-Dihydroneopterin 3'-triphosphate. GTP + H2O <=> 7,8-Dihydroneopterin 3'-triphosphate + Formate (R00424, EC 3.5.4.16). Catalysed by GTP cyclohydrolase IA: N596_08390.
  Menaquinone => Menaquinol. Menaquinone + H+ + NADH <=> Menaquinol + NAD+ (R02964, EC 1.6.5.2). Catalysed by NAD(P)H dehydrogenase (quinone): N596_02930.
  NAD+ => NADP+. ATP + NAD+ <=> ADP + NADP+ (R00104, EC 2.7.1.23). Catalysed by NAD+ kinase: N596_02275.
  Dihydrofolate <=> Folate. Dihydrofolate + NAD+ <=> Folate + NADH + H+ (R02235, EC 1.5.1.3). Catalysed by dihydrofolate reductase: N596_02715.
  Folate => Tetrahydrofolate. Tetrahydrofolate + 2 NAD+ <=> Folate + 2 NADH + 2 H+ (R00937, EC 1.5.1.3). Catalysed by dihydrofolate reductase: N596_02715.
  Tetrahydrofolate <=> THF-L-glutamate. ATP + Tetrahydrofolate + L-Glutamate <=> ADP + Orthophosphate + THF-L-glutamate (R00942, EC 6.3.2.17). Catalysed by dihydrofolate synthase / folylpolyglutamate synthase: N596_06845, N596_08385.
  Folate => Tetrahydrofolate. Tetrahydrofolate + 2 NADP+ <=> Folate + 2 NADPH + 2 H+ (R00940, EC 1.5.1.3). Catalysed by dihydrofolate reductase: N596_02715.
  Dihydrofolate <=> Folate. Dihydrofolate + NADP+ <=> Folate + NADPH + H+ (R02236, EC 1.5.1.3). Catalysed by dihydrofolate reductase: N596_02715.
  Enzyme N6-(dihydrolipoyl)lysine <=> Enzyme N6-(lipoyl)lysine. Enzyme N6-(dihydrolipoyl)lysine + NAD+ <=> Enzyme N6-(lipoyl)lysine + NADH + H+ (R07618, EC 1.8.1.4). Catalysed by dihydrolipoyl dehydrogenase: N596_02435.
  Pyridoxal <=> Pyridoxal phosphate. ATP + Pyridoxal <=> ADP + Pyridoxal phosphate (R00174, EC 2.7.1.35). Catalysed by pyridoxine kinase: N596_08955.
  L-Methionine => S-Adenosyl-L-methionine. Orthophosphate + Diphosphate + S-Adenosyl-L-methionine <=> ATP + L-Methionine + H2O (R00177, EC 2.5.1.6). Catalysed by S-adenosylmethionine synthetase: N596_03655.
  Nicotinate => Nicotinate D-ribonucleotide. Nicotinate D-ribonucleotide + Diphosphate + ADP + Orthophosphate <=> Nicotinate + 5-Phospho-alpha-D-ribose 1-diphosphate + ATP + H2O + H+ (R01724, EC 6.3.4.21). Catalysed by nicotinate phosphoribosyltransferase: N596_09575.
  Pyridoxine <=> Pyridoxine phosphate. ATP + Pyridoxine <=> ADP + Pyridoxine phosphate (R01909, EC 2.7.1.35). Catalysed by pyridoxine kinase: N596_08955.
  L-Cysteine => [Enzyme]-S-sulfanylcysteine. [Enzyme]-cysteine + L-Cysteine <=> [Enzyme]-S-sulfanylcysteine + L-Alanine (R07460, EC 2.8.1.7). Catalysed by cysteine desulfurase: N596_01770, N596_02255.
  Octanoic acid => [Lipoyl-carrier protein E2]-N6-octanoyl-L-lysine. ATP + Octanoic acid + Lipoyl-carrier protein E2 <=> [Lipoyl-carrier protein E2]-N6-octanoyl-L-lysine + AMP + Diphosphate (R12429, EC 6.3.1.20). Catalysed by lipoate---protein ligase: N596_02440.
  7,8-Dihydrobiopterin => Tetrahydrobiopterin. Tetrahydrobiopterin + NADP+ <=> 7,8-Dihydrobiopterin + NADPH + H+ (R11765, EC 1.5.1.3). Catalysed by dihydrofolate reductase: N596_02715.
  THF-polyglutamate <=> THF-polyglutamate. ATP + THF-polyglutamate(n) + L-Glutamate <=> ADP + Orthophosphate + THF-polyglutamate(n+1) (R04241, EC 6.3.2.17). Catalysed by dihydrofolate synthase / folylpolyglutamate synthase: N596_06845, N596_08385.

Name of this pathway: Biosynthesis of cofactors - Streptococcus ilei I-G2
KEGG pathway sig01240
Class: Pathway map

[Modules complete in this genome]
  C1-unit interconversion, prokaryotes (M00140)
  Coenzyme A biosynthesis, pantothenate => CoA (M00120)
